One subsystem of bc1010 (lanl/metconsin), a genome-scale metabolic model of an organism or community that the file does not name: 29 reactions and 4 genes.
The model file names no subsystems; reactions are grouped by the subsystem or pathway that their identifiers have in BiGG, VMH, KEGG or MetaCyc, so a group may be only a fragment of its pathway.

1. Transport of dicarboxylates, extracellular, EC 2.A.56.-.-
   H+ [extracellular space] + Fumarate [extracellular space] => H+ [cytosol] + Fumarate [cytosol]
   Genes: PFGKMDMB_01174 or PFGKMDMB_03199

2. nitrate transport in via proton symport
   H+ [extracellular space] + Nitrate [extracellular space] => H+ [cytosol] + Nitrate [cytosol]
   Genes: PFGKMDMB_00479

3. D-glucose transport via PEP:Pyr PTS
   D-Glucose [extracellular space] + Phosphoenolpyruvate [cytosol] => D-glucose-6-phosphate [cytosol] + Pyruvate [cytosol]

4. Maltose permease MAL31, EC 2.A.56.-.-
   H+ [extracellular space] + L-Malate [extracellular space] <=> H+ [cytosol] + L-Malate [cytosol]
   Genes: PFGKMDMB_01174 or PFGKMDMB_03199

5. Myo-inositol transporter 1
   H+ [extracellular space] + L-Inositol [extracellular space] <=> H+ [cytosol] + L-Inositol [cytosol]
   Genes: PFGKMDMB_01657

6. Heme transport via ABC system
   ATP [cytosol] + Heme [extracellular space] + H2O [cytosol] <=> H+ [cytosol] + Heme [cytosol] + Phosphate [cytosol] + ADP [cytosol]

7. L-lysine transport out via proton antiport reversible
   H+ [extracellular space] + L-Lysine [cytosol] <=> L-Lysine [extracellular space] + H+ [cytosol]

8. HISt2
   H+ [extracellular space] + L-Histidine [extracellular space] <=> L-Histidine [cytosol] + H+ [cytosol]

9. folate transport via proton simport
   H+ [extracellular space] + Folate [extracellular space] <=> H+ [cytosol] + Folate [cytosol]

10. Pyridoxal transport
   Pyridoxal [extracellular space] <=> Pyridoxal [cytosol]

11. riboflavin transport in via proton symport
   Riboflavin [extracellular space] + H+ [extracellular space] <=> H+ [cytosol] + Riboflavin [cytosol]

12. Copper transport via ABC system
   ATP [cytosol] + Cu2+ [extracellular space] + H2O [cytosol] => Cu2+ [cytosol] + H+ [cytosol] + ADP [cytosol] + Phosphate [cytosol]

13. UMP transport in via proton symport
   UMP [extracellular space] + H+ [extracellular space] => H+ [cytosol] + UMP [cytosol]

14. sulfate transport in via proton symport, EC 2.A.53.-.-
   H+ [extracellular space] + Sulfate [extracellular space] => Sulfate [cytosol] + H+ [cytosol]

15. chorismate transport in/out via proton symport
   H+ [extracellular space] + Chorismate [extracellular space] => Chorismate [cytosol] + H+ [cytosol]

16. manganese transport in via proton symport, EC 2.A.55.-.-
   Mn2+ [extracellular space] + H+ [extracellular space] => H+ [cytosol] + Mn2+ [cytosol]

17. AMP transport in/out via proton symport
   AMP [extracellular space] + H+ [extracellular space] => H+ [cytosol] + AMP [cytosol]

18. CMP transport in/out via proton symport
   CMP [extracellular space] + H+ [extracellular space] => H+ [cytosol] + CMP [cytosol]

19. zinc transport via ABC system, EC 3.A.1.15.-, 7.2.2.s
   ATP [cytosol] + Zn2+ [extracellular space] + H2O [cytosol] => H+ [cytosol] + Phosphate [cytosol] + ADP [cytosol] + Zn2+ [cytosol]

20. 4-Hydroxybenzoate transport via proton symport
   4-Hydroxybenzoate [extracellular space] + H+ [extracellular space] => H+ [cytosol] + 4-Hydroxybenzoate [cytosol]

21. L-arabinose transport via ABC system
   H2O [cytosol] + D-Arabinose [extracellular space] + ATP [cytosol] => D-Arabinose [cytosol] + H+ [cytosol] + ADP [cytosol] + Phosphate [cytosol]

22. Dinucleoside transport (dGTP)
   dGTP [extracellular space] => dGTP [cytosol]

23. trehalose transport via PEP:Pyr PTS
   Phosphoenolpyruvate [cytosol] + TRHL [extracellular space] => Pyruvate [cytosol] + Trehalose 6-phosphate [cytosol]

24. CoA transporter
   CoA [extracellular space] => CoA [cytosol]

25. Tetradecanoate transport via proton symport
   Myristic acid [extracellular space] + H+ [extracellular space] => H+ [cytosol] + Myristic acid [cytosol]

26. ammonium transport out via K+ antiport
   NH3 [cytosol] + K+ [extracellular space] => NH3 [extracellular space] + K+ [cytosol]

27. Dinucleoside transport (dATP)
   dATP [extracellular space] => dATP [cytosol]

28. cytochrome-bd oxidase (2 protons translocated)
   cytochrome-bd-red [cytosol] + 4 H+ [cytosol] + 0.5 O2 [cytosol] => cytochrome-bd-ox [cytosol] + H2O [cytosol] + 2 H+ [extracellular space]

29. cytochrome-bd reductase (ubiquinol: 2 protons)
   cytochrome-bd-ox [cytosol] + Ubiquinol-8 [cytosol] => Ubiquinone-8 [cytosol] + cytochrome-bd-red [cytosol] + 2 H+ [extracellular space]

Subsystem: Transport